One subsystem of 883158.3 (emmamglass/ProbioticsAndWomensHealth), a genome-scale metabolic model of Prevotella micans F0438: 9 reactions and 7 genes.
The model file names no subsystems; reactions are grouped by the subsystem or pathway that their identifiers have in BiGG, VMH, KEGG or MetaCyc, so a group may be only a fragment of its pathway.
The model names genes by KEGG entries, such as pmz:HMPREF0659_A6904. These are probably homologs, not this organism's own genes.

1. ATP:pantothenate 4'-phosphotransferase, EC 2.7.1.33, 2.7.1.34
   Pantetheine + ATP <=> Phosphopantetheine + ADP + H+  (cytosol)
   Genes: pmz:HMPREF0659_A6904

2. Pantetheine-Phosphate Adenylyltransferase, EC 2.7.7.3
   ATP + Phosphopantetheine => PPi + Dephospho-CoA  (cytosol)
   Genes: pit:PIN17_A0516

3. Dephospho-Coa Kinase, EC 2.7.1.24
   Dephospho-CoA + ATP => ADP + CoA + H+  (cytosol)
   Genes: pit:PIN17_A1131 or pdt:Prede_1602

4. ATP:pantothenate 4'-phosphotransferase, EC 2.7.1.33
   ATP + PAN <=> 4-phosphopantothenate + ADP + H+  (cytosol)
   Genes: pmz:HMPREF0659_A6904

5. (R)-4'-Phosphopantothenate:L-Cysteine Ligase, EC 6.3.2.5
   4-phosphopantothenate + CTP + L-Cysteine => PPi + CMP + 2 H+ + (R)-4'-Phosphopantothenoyl-L-cysteine  (cytosol)
   Genes: poc:NCTC13071_01806

6. ATP:pantothenate 4'-phosphotransferase, EC 2.7.1.33
   N-Pantothenoylcysteine + ATP <=> (R)-4'-Phosphopantothenoyl-L-cysteine + ADP + H+  (cytosol)
   Genes: pmz:HMPREF0659_A6904

7. N-[(R)-4'-Phosphopantothenoyl]-L-cysteine carboxy-lyase, EC 4.1.1.36
   (R)-4'-Phosphopantothenoyl-L-cysteine + H+ => CO2 + Phosphopantetheine  (cytosol)
   Genes: poc:NCTC13071_01806

8. CoA:apo-[acyl-carrier-protein] pantetheinephosphotransferase, EC 2.7.8.-, 2.7.8.7
   apo-ACP + CoA <=> Adenosine 3-5-bisphosphate + ACP  (cytosol)
   Genes: pit:PIN17_A1598

9. 3-CH3-2-OXOBUTANOATE-OH-CH3-XFER-RXN, EC 2.1.2.11
   H2O + 3-Methyl-2-oxobutanoate + 5-10-Methylenetetrahydrofolate <=> 2-Dehydropantoate + Tetrahydrofolate  (cytosol)
   Genes: pje:CRM71_10360

Subsystem: Pantothenate and CoA biosynthesis